Cardiolipin Biosynthesis CL(12:0/i-16:0/19:0/23:0) (SMP0194212)

Organism: Homo sapiens
Category: Metabolite Pathway / Metabolic

Summary
Cardiolipin (CL) is an important component of the inner mitochondrial membrane where it constitutes about 20% of the total lipid composition. It is essential for the optimal function of numerous enzymes that are involved in mitochondrial energy metabolism (Wikipedia). Cardiolipin biosynthesis occurs mainly in the mitochondria, but there also exists an alternative synthesis route for CDP-diacylglycerol that takes place in the endoplasmic reticulum. This second route may supplement this pathway. All membrane-localized enzymes are coloured dark green in the image. First, dihydroxyacetone phosphate (or glycerone phosphate) from glycolysis is used by the cytosolic enzyme glycerol-3-phosphate dehydrogenase [NAD(+)] to synthesize sn-glycerol 3-phosphate. Second, the mitochondrial outer membrane enzyme glycerol-3-phosphate acyltransferase esterifies an acyl-group to the sn-1 position of sn-glycerol 3-phosphate to form 1-acyl-sn-glycerol 3-phosphate (lysophosphatidic acid or LPA). Third, the enzyme 1-acyl-sn-glycerol-3-phosphate acyltransferase converts LPA into phosphatidic acid (PA or 1,2-diacyl-sn-glycerol 3-phosphate) by esterifying an acyl-group to the sn-2 position of the glycerol backbone. PA is then transferred to the inner mitochondrial membrane to continue cardiolipin synthesis. Fourth, magnesium-dependent phosphatidate cytidylyltransferase catalyzes the conversion of PA into CDP-diacylglycerol. Fifth, CDP-diacylglycerol--glycerol-3-phosphate 3-phosphatidyltransferase synthesizes phosphatidylglycerophosphate (PGP). Sixth, phosphatidylglycerophosphatase and protein-tyrosine phosphatase dephosphorylates PGP to form phosphatidylglycerol (PG). Last, cardiolipin synthase catalyzes the synthesis of cardiolipin by transferring a phosphatidyl group from a second CDP-diacylglycerol to PG. It requires a divalent metal cation cofactor.

References
PMID 16678169, PMID 21173190, PMID 22409430, PMID 18238778, PMID 16460752, PMID 24549054, PMID 7772607, PMID 14702039, PMID 17974005